# Cardiolipin Biosynthesis CL(18:4(6Z,9Z,12Z,15Z)/20:2(11Z,14Z)/20:3(11Z,14Z,17Z)/22:5(4Z,7Z,10Z,13Z,16Z)) (SMP0246535)

Organism: Homo sapiens
Category: Metabolite Pathway / Metabolic

## Reactions among these elements
1. Dihydroxyacetone phosphate + NADH => Glycerol 3-phosphate + NAD; enzyme: Glycerol-3-phosphate dehydrogenase [NAD(+)], cytoplasmic (GPD1)
2. Stearidonoyl-CoA + Glycerol 3-phosphate => Coenzyme A + LysoPA(18:4(6Z,9Z,12Z,15Z)/0:0); enzyme: Glycerol-3-phosphate acyltransferase (GPAM)
3. LysoPA(18:4(6Z,9Z,12Z,15Z)/0:0) + Eicosadienoyl-CoA => Coenzyme A + PA(18:4(6Z,9Z,12Z,15Z)/20:2(11Z,14Z)); enzyme: 1-Acyl-sn-glycerol-3-phosphate acyltransferase epsilon

## Proteins
Glycerol-3-phosphate dehydrogenase [NAD(+)], cytoplasmic (GPD1, P21695); 1-Acyl-sn-glycerol-3-phosphate acyltransferase epsilon (AGPAT5, Q9NUQ2); Phosphatidate cytidylyltransferase 2 (CDS2, O95674); CDP-diacylglycerol--glycerol-3-phosphate 3-phosphatidyltransferase, mitochondrial (PGS1, Q32NB8); Phosphatidylglycerophosphatase and protein-tyrosine phosphatase 1 (PTPMT1, Q8WUK0); Cardiolipin synthase (CRLS1, Q9UJA2); Glycerol-3-phosphate acyltransferase

## Genes in the diagram
GPAM

## Metabolites
Coenzyme A; Cytidine monophosphate; Cytidine triphosphate; Dihydroxyacetone phosphate; Eicosadienoyl-CoA; Glycerol 3-phosphate; Hydrogen Ion; LysoPA(18:4(6Z,9Z,12Z,15Z)/0:0); NAD; NADH; PA(18:4(6Z,9Z,12Z,15Z)/20:2(11Z,14Z)); PG(16:0/16:0); Phosphate; Pyrophosphate; Stearidonoyl-CoA; Water

## Description
Cardiolipin (CL) is an important component of the inner mitochondrial membrane where it constitutes about 20% of the total lipid composition. It is essential for the optimal function of numerous enzymes that are involved in mitochondrial energy metabolism (Wikipedia). Cardiolipin biosynthesis occurs mainly in the mitochondria, but there also exists an alternative synthesis route for CDP-diacylglycerol that takes place in the endoplasmic reticulum. This second route may supplement this pathway. All membrane-localized enzymes are coloured dark green in the image. First, dihydroxyacetone phosphate (or glycerone phosphate) from glycolysis is used by the cytosolic enzyme glycerol-3-phosphate dehydrogenase [NAD(+)] to synthesize sn-glycerol 3-phosphate. Second, the mitochondrial outer membrane enzyme glycerol-3-phosphate acyltransferase esterifies an acyl-group to the sn-1 position of sn-glycerol 3-phosphate to form 1-acyl-sn-glycerol 3-phosphate (lysophosphatidic acid or LPA). Third, the enzyme 1-acyl-sn-glycerol-3-phosphate acyltransferase converts LPA into phosphatidic acid (PA or 1,2-diacyl-sn-glycerol 3-phosphate) by esterifying an acyl-group to the sn-2 position of the glycerol backbone. PA is then transferred to the inner mitochondrial membrane to continue cardiolipin synthesis. Fourth, magnesium-dependent phosphatidate cytidylyltransferase catalyzes the conversion of PA into CDP-diacylglycerol. Fifth, CDP-diacylglycerol--glycerol-3-phosphate 3-phosphatidyltransferase synthesizes phosphatidylglycerophosphate (PGP). Sixth, phosphatidylglycerophosphatase and protein-tyrosine phosphatase dephosphorylates PGP to form phosphatidylglycerol (PG). Last, cardiolipin synthase catalyzes the synthesis of cardiolipin by transferring a phosphatidyl group from a second CDP-diacylglycerol to PG. It requires a divalent metal cation cofactor.

## References
PMID 16678169, PMID 21173190, PMID 22409430, PMID 18238778, PMID 16460752, PMID 24549054, PMID 7772607, PMID 14702039, PMID 17974005